Organism: Saccharomyces cerevisiae
Category: Metabolic

Reactions and transport
1. Hydrogen Ion + Glycerone phosphate + NADPH => NADP + Glycerol 3-phosphate
2. (2E)-Hexadecenoyl-CoA + Glycerol 3-phosphate => Coenzyme A + 1-palmitoylglycerol 3-phosphate; catalysed by Glycerol-3-phosphate O-acyltransferase (GPT2, SCT1)
3. Palmityl-CoA + 1-palmitoylglycerol 3-phosphate => Coenzyme A + PA(10:0/16:1(9Z)); catalysed by oleoyl-CoA: lysophosphatidate acyltransferase (LOA1, ALE1, TGL4, SLC1, TGL5)
4. Transport: PA(10:0/16:1(9Z)) [Mitochondrial Outer Membrane] => PA(10:0/16:1(9Z)) [Inner Membrane]; transporter: Ups1/Mdm35p heterodimer (UPS1, MDM35)
5. Transport: PA(10:0/16:1(9Z)) [Endoplasmic Reticulum] => PA(10:0/16:1(9Z)) [Mitochondrial Outer Membrane]; transporter: ERMES COMPLEX (MMM1, MDM12, MDM10, MDM34)
6. PA(10:0/16:1(9Z)) + Cytidine triphosphate + Hydrogen Ion => CDP-DG(10:0/16:1(9Z)) + Pyrophosphate; catalysed by Phosphatidate cytidylyltransferase (CDS1, TAM41); EC 2.7.7.41
7. CDP-DG(10:0/16:1(9Z)) + Glycerol 3-phosphate => Cytidine monophosphate + PGP(16:0/16:0) + Hydrogen Ion; catalysed by CDP-diacylglycerol--glycerol-3-phosphate 3-phosphatidyltransferase (PGS1); EC 2.7.8.5
8. Water + PGP(16:0/16:0) => PG(16:0/16:0) + Phosphate; catalysed by Phosphatidylglycerophosphatase GEP4, mitochondrial (GEP4); EC 3.1.3.27
9. PG(16:0/16:0) + CDP-DG(16:1(9Z)/20:1(13Z)) => Cytidine monophosphate + Hydrogen Ion + CL(10:0/16:1(9Z)/16:1(9Z)/20:1(13Z)); catalysed by Cardiolipin synthase (CMP-forming) (CRD1); EC 2.7.8.41
10. CL(10:0/16:1(9Z)/16:1(9Z)/20:1(13Z)) => CL(10:0/16:1(9Z)/16:1(9Z)/20:1(13Z)) (the change is not specified)
11. CL(10:0/16:1(9Z)/16:1(9Z)/20:1(13Z)) => 1-MLCL(0:0/10:0/16:1(9Z)/16:1(9Z)); catalysed by lipase Cldp1 (CENPK1137D_3078)
12. 1-MLCL(0:0/10:0/16:1(9Z)/16:1(9Z)) => 2-MLCL(10:0/16:1(9Z)/16:1(9Z)/0:0)
13. 2-MLCL(10:0/16:1(9Z)/16:1(9Z)/0:0) => 2-MLCL(10:0/16:1(9Z)/16:1(9Z)/0:0) (the change is not specified)
14. 2-MLCL(10:0/16:1(9Z)/16:1(9Z)/0:0) => CL(10:0/16:1(9Z)/16:1(9Z)/20:1(13Z)); catalysed by transacylase Taz1p (CENPK1137D_1833)

Proteins
Glycerol-3-phosphate O-acyltransferase 2 (GPT2, P36148); Glycerol-3-phosphate O-acyltransferase 1 (SCT1, P32784); acyl-CoA:lyso-phospholipid acyltransferase (ALE1, Q08548); Probable 1-acyl-sn-glycerol-3-phosphate acyltransferase (SLC1, P33333); Lipase 4 (TGL4, P36165); Lysophosphatidic acid:oleoyl-CoA acyltransferase 1 (LOA1, Q06508); Lipase 5 (TGL5, Q12043); CDP-diacylglycerol--glycerol-3-phosphate 3-phosphatidyltransferase (PGS1, P25578); Phosphatidate cytidylyltransferase, mitochondrial (TAM41, P53230); Phosphatidylglycerophosphatase GEP4, mitochondrial (GEP4, P38812); Protein UPS1, mitochondrial (UPS1, Q05776); Mitochondrial distribution and morphology protein 34 (MDM34, P53083); Phosphatidate cytidylyltransferase (CDS1, P38221); Mitochondrial distribution and morphology protein 35 (MDM35, O60200); Maintenance of mitochondrial morphology protein 1 (MMM1, P41800); Mitochondrial distribution and morphology protein 10 (MDM10, P18409); Mitochondrial distribution and morphology protein 12 (MDM12, Q92328); Cardiolipin synthase (CMP-forming) (CRD1, Q07560); lipase Cldp1 (CENPK1137D_3078, N1P9W4); transacylase Taz1p (CENPK1137D_1833, N1NWI7)

Metabolites
(2E)-Hexadecenoyl-CoA; 1-MLCL(0:0/10:0/16:1(9Z)/16:1(9Z)); 1-palmitoylglycerol 3-phosphate; 2-MLCL(10:0/16:1(9Z)/16:1(9Z)/0:0); CDP-DG(10:0/16:1(9Z)); CDP-DG(16:1(9Z)/20:1(13Z)); CL(10:0/16:1(9Z)/16:1(9Z)/20:1(13Z)); Coenzyme A; Cytidine monophosphate; Cytidine triphosphate; Glycerol 3-phosphate; Glycerone phosphate; Hydrogen Ion; NADP; NADPH; PA(10:0/16:1(9Z)); PG(16:0/16:0); PGP(16:0/16:0); Palmityl-CoA; Phosphate; Pyrophosphate; Water

Description
The biosynthesis of cardiolipin (CL) begins in the endoplasmic reticulum. Glycerone phosphate interacts with an NADPH resulting in the release of NADP and glycerol 3-phosphate. Glycerol 3-phosphate reacts with glycerol-3-phosphate O-acyltransferase resulting in the release of 1-acyl-sn-glycerol 3-phosphate (lysophosphatidic acid or LysoPA). The resulting compound reacts with an acyl-CoA via lysophosphatidate acyltransferase, resulting in the release of a phosphatidic acid (PA or 1,2-diacyl-sn-glycerol 3-phosphate). Phosphatidic acid is transported to the mitochondrial outer membrane. Once in, it gets transported into the mitochondrial inner membrane. The phosphatidic acid reacts with cytidine triphosphate through a phosphatidate cytidyltransferase resulting in the release of a CDP-diacylglycerol (CDP-DG). The resulting compound reacts with a glycerol 3-phosphate through a CDP-diacylglycerol-glycerol-3-phosphate 3-phosphatidyltransferase resulting in the release of cytidine monophosphate and phosphatidylglycerophosphate (PGP). PGP reacts with phosphatidylglycerophosphatase GEP4 resulting in the release of phosphatidylglycerol (PG). PG reacts with a CDP-DG through a cardiolipin synthase resulting in the release of CL and cytidine monophosphate. Cardiolipin remodelling begins with the removal of an acyl chain to form 1-monolysocardiolipin (1-MLCL) via the lipase Cld1p. This is followed by the enzyme Taz1p transferring an acyl chain from a phospholipid (e.g. phosphatidylcholine) to reform cardiolipin.

Pathway: Cardiolipin Biosynthesis CL(10:0/16:1(9Z)/16:1(9Z)/20:1(13Z)) (SMP0004697, PW005495)